AGORA2 Campylobacter coli Z163: Valine, leucine, and isoleucine metabolism
Organism: Campylobacter coli Z163
24 reactions and 16 genes.

1. dihydroxy-acid dehydratase (2,3-dihydroxy-3-methylbutanoate), EC 4.2.1.9
   (R)-2,3-Dihydroxy-3-methylbutanoate → 3-methyl-2-oxobutanoate + H2O  (cytosol)
   Genes: 887314.3.309.peg

2. 3-methyl-2-oxobutanoate synthase, EC 2.3.3.13, 4.1.3.12
   3-Carboxy-3-hydroxy-4-methylpentanoate + CoA + H+ ⇌ 3-methyl-2-oxobutanoate + Acetyl-CoA + H2O  (cytosol)
   Genes: 887314.3.338.peg

3. Valine Transaminase, EC 2.6.1.42, 2.6.1.6
   2-Oxoglutarate + L-valine ⇌ 3-methyl-2-oxobutanoate + L-glutamate  (cytosol)
   Genes: 887314.3.166_18.peg

4. Isoleucine Transaminase, EC 2.6.1.42
   2-Oxoglutarate + L-isoleucine ⇌ 3-methyl-2-oxopentanoate + L-glutamate  (cytosol)
   Genes: 887314.3.166_18.peg

5. 2-oxoisovalerate dehydrogenase (acylating; 3-methyl-2-oxopentanoate), EC 1.2.1.25
   3-methyl-2-oxopentanoate + CoA + NAD+ → 2-methylbutanoyl-CoA(4-) + CO2 + NADH  (cytosol)

6. Leucine Transaminase, EC 2.6.1.42, 2.6.1.6, 2.6.1.67
   2-Oxoglutarate + L-leucine ⇌ 4-methyl-2-oxopentanoate + L-glutamate  (cytosol)
   Genes: 887314.3.166_18.peg

7. 2-oxoisovalerate dehydrogenase (acylating; 4-methyl-2-oxopentaoate), EC 1.2.1.25
   4-methyl-2-oxopentanoate + CoA + NAD+ ⇌ CO2 + Isovaleryl-CoA + NADH  (cytosol)

8. 3 hydroxyisobutyrate dehydrogenase, EC 1.1.1.31
   3-hydroxy-2-methylpropanoate + NAD+ → 2-methyl-3-oxopropanoate + H+ + NADH  (cytosol)
   Genes: WP_002782231.1

9. (2R,3S)-3-methylmalate:NAD+ oxidoreductase
   D-erythro-3-Methylmalate + NAD+ → 2-Oxobutanoate + CO2 + NADH  (cytosol)
   Genes: 887314.3.339.peg

10. (S)-2-Aceto-2-hydroxybutanoate pyruvate-lyase (carboxylating), EC 2.2.1.6
   2-Oxobutanoate + Hydroxy ethyl Thiamin diphosphate ⇌ (S)-2-Aceto-2-hydroxybutanoate + Thiamine diphosphate  (cytosol)
   Genes: 887314.3.974_6.peg or 887314.3.975_7.peg

11. (S)-2-Aceto-2-hydroxybutanoate isomerase, EC 1.1.1.86, 5.4.99.3
   (S)-2-Aceto-2-hydroxybutanoate ⇌ (R)-3-Hydroxy-3-methyl-2-oxopentanoate  (cytosol)
   Genes: (CCO100_RS05370 or ilvC) or (CCO100_RS05370 or ilvC)

12. (R)-2,3-Dihydroxy-3-methylpentanoate:NADP+ oxidoreductase, EC 1.1.1.86
   (R)-2,3-Dihydroxy-3-methylpentanoate + NADP+ ⇌ (R)-3-Hydroxy-3-methyl-2-oxopentanoate + H+ + NADPH  (cytosol)
   Genes: (ilvC or CCO100_RS05370) or (ilvC or CCO100_RS05370)

13. ketol-acid reductoisomerase (2-Acetolactate), EC 1.1.1.86
   (S)-2-Aceto-2-hydroxybutanoate + H+ + NADPH ⇌ (R)-2,3-Dihydroxy-3-methylpentanoate + NADP+  (cytosol)
   Genes: 887314.3.689.peg

14. Dihydroxy-acid dehydratase (2,3-dihydroxy-3-methylpentanoate), EC 4.2.1.9
   (R)-2,3-Dihydroxy-3-methylpentanoate → 3-methyl-2-oxopentanoate + H2O  (cytosol)
   Genes: 887314.3.309.peg

15. pyruvatethiamin diphosphate acetaldehydetransferase, EC 2.2.1.6
   H+ + Pyruvate + Thiamine diphosphate → CO2 + Hydroxy ethyl Thiamin diphosphate  (cytosol)
   Genes: (CCO100_RS03920 and (CCO100_RS03915 or WP_002782017.1)) or FOC43_RS01170

16. 2-Acetolactate pyruvate-lyase (carboxylating), EC 2.2.1.6
   (S)-2-Acetolactate + Thiamine diphosphate ⇌ Hydroxy ethyl Thiamin diphosphate + Pyruvate  (cytosol)
   Genes: 887314.3.974_6.peg or 887314.3.975_7.peg

17. acetolactate synthase, EC 2.2.1.6
   H+ + 2 Pyruvate → (S)-2-Acetolactate + CO2  (cytosol)
   Genes: FOC43_RS01170

18. (S)-2-Acetolactate isomerase, EC 5.4.99.3, 1.1.1.86
   (S)-2-Acetolactate ⇌ 2-Oxo-3-hydroxyisovalerate  (cytosol)
   Genes: 887314.3.689.peg

19. ketol-acid reductoisomerase (2,3-dihydroxy-3-methylbutanoate), EC 1.1.1.86
   (R)-2,3-Dihydroxy-3-methylbutanoate + NADP+ ⇌ 2-Oxo-3-hydroxyisovalerate + H+ + NADPH  (cytosol)
   Genes: 887314.3.689.peg

20. ketol-acid reductoisomerase (2,3-dihydroxy-3-methylbutanoate), EC 1.1.1.86
   (R)-2,3-Dihydroxy-3-methylbutanoate + NADP+ ⇌ (S)-2-Acetolactate + H+ + NADPH  (cytosol)
   Genes: 887314.3.689.peg

21. 3-isopropylmalate dehydrogenase (EC 1.1.1.85)
   3-Carboxy-2-hydroxy-4-methylpentanoate + NAD+ ⇌ 3-Carboxy-4-methyl-2-oxopentanoate + H+ + NADH  (cytosol)
   Genes: 887314.3.339.peg

22. 2-Oxo-4-methyl-3-carboxypentanoate decarboxylation, EC 1.1.1.85
   3-Carboxy-4-methyl-2-oxopentanoate + H+ → 4-methyl-2-oxopentanoate + CO2  (cytosol)

23. 3-isopropylmalate dehydratase, EC 4.2.1.33
   3-Carboxy-2-hydroxy-4-methylpentanoate ⇌ 2-Isopropylmaleate + H2O  (cytosol)
   Genes: 887314.3.340_15.peg or 887314.3.341_16.peg

24. 2-isopropylmalate hydratase, EC 4.2.1.33
   2-Isopropylmaleate + H2O ⇌ 3-Carboxy-3-hydroxy-4-methylpentanoate  (cytosol)
   Genes: 887314.3.340_15.peg or 887314.3.341_16.peg